Lysine biosynthesis in Acinetobacter baumannii strain 470.3774
Subsystem of iCN718 strain model 470.3774, a genome-scale metabolic model of Acinetobacter baumannii strain 470.3774. It holds 11 reactions and 14 genes.

1. Succinyldiaminopimelate transaminase, EC 2.6.1.17
   2-Oxoglutarate + N-Succinyl-LL-2,6-diaminoheptanedioate <=> L-Glutamate + N-Succinyl-2-L-amino-6-oxoheptanedioate  (cytosol)
   Genes: ABAYE2181

2. Succinyl-diaminopimelate desuccinylase, EC 3.5.1.18
   H2O + N-Succinyl-LL-2,6-diaminoheptanedioate => LL-2,6-Diaminoheptanedioate + Succinate  (cytosol)
   Genes: ABAYE0676

3. Diaminopimelate epimerase, EC 5.1.1.7
   LL-2,6-Diaminoheptanedioate <=> Meso-2,6-Diaminoheptanedioate  (cytosol)
   Genes: ABAYE0861

4. Diaminopimelate decarboxylase, EC 4.1.1.20
   Meso-2,6-Diaminoheptanedioate + H+ => CO2 + L-Lysine  (cytosol)
   Genes: ABAYE0860

5. Lysyl-tRNA synthetase, EC 6.1.1.6
   ATP C10H12N5O13P3 + L-Lysine + TRNA(Lys) => AMP C10H12N5O7P + L-Lysine-tRNA (Lys) + Diphosphate  (cytosol)
   Genes: ABAYE0854 or ABAYE2794

6. Dihydrodipicolinate synthase
   L-Aspartate 4-semialdehyde + Pyruvate => 2,3-Dihydrodipicolinate + 2 H2O + H+  (cytosol)
   Genes: ABAYE0058 or ABAYE2388 or ABAYE2878 or ABAYE3671

7. Dihydrodipicolinate reductase (NADH) reversible, EC 1.3.1.26
   2,3-Dihydrodipicolinate + H+ + Nicotinamide adenine dinucleotide - reduced => Nicotinamide adenine dinucleotide + 2,3,4,5-Tetrahydrodipicolinate  (cytosol)
   Genes: ABAYE0036

8. Tetrahydrodipicolinate succinylase, EC 2.3.1.117
   H2O + Succinyl-CoA + 2,3,4,5-Tetrahydrodipicolinate => Coenzyme A + N-Succinyl-2-L-amino-6-oxoheptanedioate  (cytosol)
   Genes: ABAYE0923

9. Dihydrodipicolinate reductase (NADPH), EC 1.3.1.26
   2,3-Dihydrodipicolinate + H+ + Nicotinamide adenine dinucleotide phosphate - reduced => Nicotinamide adenine dinucleotide phosphate + 2,3,4,5-Tetrahydrodipicolinate  (cytosol)
   Genes: ABAYE0036

10. Homoserine dehydrogenase  NADH   irreversible, EC 1.1.1.3
   L-Aspartate 4-semialdehyde + H+ + Nicotinamide adenine dinucleotide - reduced <=> L-Homoserine + Nicotinamide adenine dinucleotide  (cytosol)
   Genes: ABAYE1937 or ABAYE3530

11. Homoserine dehydrogenase (NADPH), EC 1.1.1.3
   L-Homoserine + Nicotinamide adenine dinucleotide phosphate <=> L-Aspartate 4-semialdehyde + H+ + Nicotinamide adenine dinucleotide phosphate - reduced  (cytosol)
   Genes: ABAYE1937 or ABAYE3530

Genes: ABAYE0058, ABAYE2388, ABAYE2878, ABAYE3671, ABAYE0036, ABAYE0923, ABAYE2181, ABAYE0676, ABAYE0861, ABAYE0860, ABAYE0854, ABAYE2794, ABAYE1937, ABAYE3530